AGORA2 Prevotella histicola JCM 15637 DNF00424: Glutamate metabolism
Organism: Prevotella histicola JCM 15637 DNF00424
4 reactions and 6 genes.
Reactions are grouped by the subsystem they have in other AGORA2 strains.

reaction | equation | compartment | EC | gene rule | PMID
glutamate racemase | D-Glutamate ⇌ L-glutamate | cytoplasm | 5.1.1.3 | JCM15637_RS10080 | -
Glutamine Synthetase | ATP + L-glutamate + Ammonium → ADP + L-glutamine + H+ + phosphate | cytoplasm | 6.3.1.2 | JCM15637_RS04260 or JCM15637_RS10475 | -
glutaminase | L-glutamine + H2O → L-glutamate + Ammonium | cytoplasm | 1.4.1.13, 1.4.7.1, 3.5.1.2, 3.5.1.38, 4.3.3.6, 6.3.4.2, 6.3.5.2, 6.3.5.4, 6.3.5.5 | JCM15637_RS01045 | -
glutamate dehydrogenase (NADP) | L-glutamate + H2O + NADP+ ⇌ 2-Oxoglutarate + H+ + NADPH + Ammonium | cytoplasm | 1.4.1.4 | JCM15637_RS05615 or JCM15637_RS07175 | -

Genes: JCM15637_RS04260, JCM15637_RS10475, JCM15637_RS05615, JCM15637_RS07175, JCM15637_RS01045, JCM15637_RS10080